Glycerolipid metabolism in Homo sapiens
Subsystem of genericHuman (SysBioChalmers/LiverCellMetabolismSimulation), a genome-scale metabolic model of Homo sapiens. It holds 76 reactions and 74 genes.

reaction | equation | compartment | EC | gene rule | PMID
HMR_0453 | glyceraldehyde + H+ + NADPH <=> glycerol + NADP+ | cytosol | 1.1.1.1, 1.1.1.2, 1.1.1.21, 1.1.1.72 | AKR1B1 or AKR1A1 or ADH6 or ADH1A or ADH7 or ADH1B or ADH5 or AKR1B10 or ADH4 or ADH1C | -
HMR_0456 | glyceraldehyde + H2O + NAD+ => glycerate + H+ + NADH | cytosol | 1.2.1.3 | ALDH3A2 or ALDH2 or ALDH1B1 or ALDH9A1 or ALDH7A1 | -
HMR_0458 | glycerol + NADP+ => glyceraldehyde + H+ + NADPH | mitochondrion | 1.1.1.1, 1.1.1.2, 1.1.1.21, 1.1.1.72 | AKR1B1 or AKR1A1 or ADH6 or ADH1A or ADH7 or ADH1B or ADH5 or AKR1B10 or ADH4 or ADH1C | -
HMR_0459 | glyceraldehyde + H2O + NAD+ => glycerate + H+ + NADH | mitochondrion | 1.2.1.3 | ALDH3A2 or ALDH2 or ALDH1B1 or ALDH9A1 or ALDH7A1 | -
HMR_0463 | H2O + PC-LD pool => 2-lysolecithin pool + fatty acid-LD-PC pool | endoplasmic reticulum | 3.1.1.4 | PLA2G10 or PLA2G3 or PLA2G4C or PLA2G4A or PLA2G2D or PLA2G12A or PLA2G5 or PLA2G12B or PLA2G2F or PLA2G4D or PLB1 or PLA2G4F or JMJD7-PLA2G4B or PLA2G1B or PLAAT3 or PLA2G6 or PLA2G2C or PLA2G4E or PLA2G2A or PLA2G2E or PLA2G4B | -
HMR_0486 | lauroyl-CoA + sn-glycerol-3-phosphate => 1-acylglycerol-3P-laur + CoA | cytosol | 2.3.1.15 | GPAM or GPAT3 or GPAT4 or GPAT2 | -
HMR_0487 | sn-glycerol-3-phosphate + tridecanoyl-CoA => 1-acylglycerol-3P-tridec + CoA | cytosol | 2.3.1.15 | GPAM or GPAT3 or GPAT4 or GPAT2 | -
HMR_0488 | myristoyl-CoA + sn-glycerol-3-phosphate => 1-acylglycerol-3P-myrist + CoA | cytosol | 2.3.1.15 | GPAM or GPAT3 or GPAT4 or GPAT2 | -
HMR_0489 | (9E)-tetradecenoyl-CoA + sn-glycerol-3-phosphate => 1-acylglycerol-3P-9-tetrade + CoA | cytosol | 2.3.1.15 | GPAM or GPAT3 or GPAT4 or GPAT2 | -
HMR_0490 | (7Z)-tetradecenoyl-CoA + sn-glycerol-3-phosphate => 1-acylglycerol-3P-7-tetrade + CoA | cytosol | 2.3.1.15 | GPAM or GPAT3 or GPAT4 or GPAT2 | -
HMR_0491 | 5-tetradecenoyl-CoA + sn-glycerol-3-phosphate => 1-acylglycerol-3P-5-tetrade + CoA | cytosol | 2.3.1.15 | GPAM or GPAT3 or GPAT4 or GPAT2 | -
HMR_0492 | pentadecanoyl-CoA + sn-glycerol-3-phosphate => 1-acylglycerol-3P-pentade + CoA | cytosol | 2.3.1.15 | GPAM or GPAT3 or GPAT4 or GPAT2 | -
HMR_0493 | palmitoyl-CoA + sn-glycerol-3-phosphate => 1-acylglycerol-3P-palm + CoA | cytosol | 2.3.1.15 | GPAM or GPAT3 or GPAT4 or GPAT2 | -
HMR_0494 | palmitoleoyl-CoA + sn-glycerol-3-phosphate => 1-acylglycerol-3P-palmn + CoA | cytosol | 2.3.1.15 | GPAM or GPAT3 or GPAT4 or GPAT2 | -
HMR_0495 | 7-hexadecenoyl-CoA + sn-glycerol-3-phosphate => 1-acylglycerol-3P-7-hexade + CoA | cytosol | 2.3.1.15 | GPAM or GPAT3 or GPAT4 or GPAT2 | -
HMR_0496 | heptadecanoyl-CoA + sn-glycerol-3-phosphate => 1-acylglycerol-3P-heptade + CoA | cytosol | 2.3.1.15 | GPAM or GPAT3 or GPAT4 or GPAT2 | -
HMR_0497 | (10Z)-heptadecenoyl-CoA + sn-glycerol-3-phosphate => 1-acylglycerol-3P-10-heptade + CoA | cytosol | 2.3.1.15 | GPAM or GPAT3 or GPAT4 or GPAT2 | -
HMR_0498 | 9-heptadecenoyl-CoA + sn-glycerol-3-phosphate => 1-acylglycerol-3P-9-heptade + CoA | cytosol | 2.3.1.15 | GPAM or GPAT3 or GPAT4 or GPAT2 | -
HMR_0499 | sn-glycerol-3-phosphate + stearoyl-CoA => 1-acylglycerol-3P-stea + CoA | cytosol | 2.3.1.15 | GPAM or GPAT3 or GPAT4 or GPAT2 | -
HMR_0500 | (13Z)-octadecenoyl-CoA + sn-glycerol-3-phosphate => 1-acylglycerol-3P-13-octade + CoA | cytosol | 2.3.1.15 | GPAM or GPAT3 or GPAT4 or GPAT2 | -
HMR_0501 | cis-vaccenoyl-CoA + sn-glycerol-3-phosphate => 1-acylglycerol-3P-cis-vac + CoA | cytosol | 2.3.1.15 | GPAM or GPAT3 or GPAT4 or GPAT2 | -
HMR_0502 | oleoyl-CoA + sn-glycerol-3-phosphate => 1-acylglycerol-3P-ol + CoA | cytosol | 2.3.1.15 | GPAM or GPAT3 or GPAT4 or GPAT2 | -
HMR_0503 | (9E)-octadecenoyl-CoA + sn-glycerol-3-phosphate => 1-acylglycerol-3P-9-octade + CoA | cytosol | 2.3.1.15 | GPAM or GPAT3 or GPAT4 or GPAT2 | -
HMR_0504 | (7Z)-octadecenoyl-CoA + sn-glycerol-3-phosphate => 1-acylglycerol-3P-7-octade + CoA | cytosol | 2.3.1.15 | GPAM or GPAT3 or GPAT4 or GPAT2 | -
HMR_0505 | (6Z,9Z)-octadecadienoyl-CoA + sn-glycerol-3-phosphate => 1-acylglycerol-3P-6,9-octa + CoA | cytosol | 2.3.1.15 | GPAM or GPAT3 or GPAT4 or GPAT2 | -
HMR_0506 | nonadecanoyl-CoA + sn-glycerol-3-phosphate => 1-acylglycerol-3P-nanode + CoA | cytosol | 2.3.1.15 | GPAM or GPAT3 or GPAT4 or GPAT2 | -
HMR_0507 | eicosanoyl-CoA + sn-glycerol-3-phosphate => 1-acylglycerol-3P-eico + CoA | cytosol | 2.3.1.15 | GPAM or GPAT3 or GPAT4 or GPAT2 | -
HMR_0508 | (13Z)-eicosenoyl-CoA + sn-glycerol-3-phosphate => 1-acylglycerol-3P-13-eicose + CoA | cytosol | 2.3.1.15 | GPAM or GPAT3 or GPAT4 or GPAT2 | -
HMR_0509 | (11Z)-eicosenoyl-CoA + sn-glycerol-3-phosphate => 1-acylglycerol-3P-11-eico + CoA | cytosol | 2.3.1.15 | GPAM or GPAT3 or GPAT4 or GPAT2 | -
HMR_0510 | 9-eicosenoyl-CoA + sn-glycerol-3-phosphate => 1-acylglycerol-3P-9-eicose + CoA | cytosol | 2.3.1.15 | GPAM or GPAT3 or GPAT4 or GPAT2 | -
HMR_0511 | (8Z,11Z)-eicosadienoyl-CoA + sn-glycerol-3-phosphate => 1-acylglycerol-3P-8,11-eico + CoA | cytosol | 2.3.1.15 | GPAM or GPAT3 or GPAT4 or GPAT2 | -
HMR_0512 | (5Z,8Z,11Z)-eicosatrienoyl-CoA + sn-glycerol-3-phosphate => 1-acylglycerol-3P-5,8,11-eico + CoA | cytosol | 2.3.1.15 | GPAM or GPAT3 or GPAT4 or GPAT2 | -
HMR_0513 | heneicosanoyl-CoA + sn-glycerol-3-phosphate => 1-acylglycerol-3P-heneico + CoA | cytosol | 2.3.1.15 | GPAM or GPAT3 or GPAT4 or GPAT2 | -
HMR_0514 | docosanoyl-CoA + sn-glycerol-3-phosphate => 1-acylglycerol-3P-docosa + CoA | cytosol | 2.3.1.15 | GPAM or GPAT3 or GPAT4 or GPAT2 | -
HMR_0515 | (13Z)-docosenoyl-CoA + sn-glycerol-3-phosphate => 1-acylglycerol-3P-13-docose + CoA | cytosol | 2.3.1.15 | GPAM or GPAT3 or GPAT4 or GPAT2 | -
HMR_0516 | (11Z)-docosenoyl-CoA + sn-glycerol-3-phosphate => 1-acylglycerol-3P-11-docose + CoA | cytosol | 2.3.1.15 | GPAM or GPAT3 or GPAT4 or GPAT2 | -
HMR_0517 | sn-glycerol-3-phosphate + tricosanoyl-CoA => 1-acylglycerol-3P-trico + CoA | cytosol | 2.3.1.15 | GPAM or GPAT3 or GPAT4 or GPAT2 | -
HMR_0518 | sn-glycerol-3-phosphate + tetracosanoyl-CoA => 1-acylglycerol-3P-tetraco + CoA | cytosol | 2.3.1.15 | GPAM or GPAT3 or GPAT4 or GPAT2 | -
HMR_0519 | (15Z)-tetracosenoyl-CoA + sn-glycerol-3-phosphate => 1-acylglycerol-3P-15-tetra + CoA | cytosol | 2.3.1.15 | GPAM or GPAT3 or GPAT4 or GPAT2 | -
HMR_0520 | hexacosanoyl-CoA + sn-glycerol-3-phosphate => 1-acylglycerol-3P-hexacosa + CoA | cytosol | 2.3.1.15 | GPAM or GPAT3 or GPAT4 or GPAT2 | -
HMR_0521 | hexacosenoyl-CoA + sn-glycerol-3-phosphate => 1-acylglycerol-3P-hexecose + CoA | cytosol | 2.3.1.15 | GPAM or GPAT3 or GPAT4 or GPAT2 | -
HMR_0522 | linolenoyl-CoA + sn-glycerol-3-phosphate => 1-acylglycerol-3P-linolen + CoA | cytosol | 2.3.1.15 | GPAM or GPAT3 or GPAT4 or GPAT2 | -
HMR_0523 | (6Z,9Z,12Z,15Z)-octadecatetraenoyl-CoA + sn-glycerol-3-phosphate => 1-acylglycerol-3P-6,9,12,15-octa + CoA | cytosol | 2.3.1.15 | GPAM or GPAT3 or GPAT4 or GPAT2 | -
HMR_0524 | (8Z,11Z,14Z,17Z)-eicosatetraenoyl-CoA + sn-glycerol-3-phosphate => 1-acylglycerol-3P-8,11,14,17-eico + CoA | cytosol | 2.3.1.15 | GPAM or GPAT3 or GPAT4 or GPAT2 | -
HMR_0525 | (5Z,8Z,11Z,14Z,17Z)-eicosapentaenoyl-CoA + sn-glycerol-3-phosphate => 1-acylglycerol-3P-5,8,11,14,17-eico + CoA | cytosol | 2.3.1.15 | GPAM or GPAT3 or GPAT4 or GPAT2 | -
HMR_0526 | (7Z,10Z,13Z,16Z,19Z)-docosapentaenoyl-CoA + sn-glycerol-3-phosphate => 1-acylglycerol-3P-7,10,13,16,19-docosa + CoA | cytosol | 2.3.1.15 | GPAM or GPAT3 or GPAT4 or GPAT2 | -
HMR_0527 | (9Z,12Z,15Z,18Z,21Z)-tetracosapentaenoyl-CoA + sn-glycerol-3-phosphate => 1-acylglycerol-3P-9,12,15,18,21-tetra + CoA | cytosol | 2.3.1.15 | GPAM or GPAT3 or GPAT4 or GPAT2 | -
HMR_0528 | (6Z,9Z,12Z,15Z,18Z,21Z)-tetracosahexaenoyl-CoA + sn-glycerol-3-phosphate => 1-acylglycerol-3P-6,9,12,15,18,21-tetra + CoA | cytosol | 2.3.1.15 | GPAM or GPAT3 or GPAT4 or GPAT2 | -
HMR_0529 | (4Z,7Z,10Z,13Z,16Z,19Z)-docosahexaenoyl-CoA + sn-glycerol-3-phosphate => 1-acylglycerol-3P-4,7,10,13,16,19-doco + CoA | cytosol | 2.3.1.15 | GPAM or GPAT3 or GPAT4 or GPAT2 | -
HMR_0530 | (11Z,14Z,17Z)-eicosatrienoyl-CoA + sn-glycerol-3-phosphate => 1-acylglycerol-3P-11,14,17-eico + CoA | cytosol | 2.3.1.15 | GPAM or GPAT3 or GPAT4 or GPAT2 | -
HMR_0531 | 13,16,19-docosatrienoyl-CoA + sn-glycerol-3-phosphate => 1-acylglycerol-3P-13,16,19-doco + CoA | cytosol | 2.3.1.15 | GPAM or GPAT3 or GPAT4 or GPAT2 | -
HMR_0532 | 10,13,16,19-docosatetraenoyl-CoA + sn-glycerol-3-phosphate => 1-acylglycerol-3P-10,13,16,19-doco + CoA | cytosol | 2.3.1.15 | GPAM or GPAT3 or GPAT4 or GPAT2 | -
HMR_0533 | 12,15,18,21-tetracosatetraenoyl-CoA + sn-glycerol-3-phosphate => 1-acylglycerol-3P-12,15,18,21-tetra + CoA | cytosol | 2.3.1.15 | GPAM or GPAT3 or GPAT4 or GPAT2 | -
HMR_0534 | linoleoyl-CoA + sn-glycerol-3-phosphate => 1-acylglycerol-3P-lin + CoA | cytosol | 2.3.1.15 | GPAM or GPAT3 or GPAT4 or GPAT2 | -
HMR_0535 | gamma-linolenoyl-CoA + sn-glycerol-3-phosphate => 1-acylglycerol-3P-gamma-lin + CoA | cytosol | 2.3.1.15 | GPAM or GPAT3 or GPAT4 or GPAT2 | -
HMR_0536 | dihomo-gamma-linolenoyl-CoA + sn-glycerol-3-phosphate => 1-acylglycerol-3P-dihomo-gamma + CoA | cytosol | 2.3.1.15 | GPAM or GPAT3 or GPAT4 or GPAT2 | -
HMR_0537 | arachidonyl-CoA + sn-glycerol-3-phosphate => 1-acylglycerol-3P-arach + CoA | cytosol | 2.3.1.15 | GPAM or GPAT3 or GPAT4 or GPAT2 | -
HMR_0538 | (7Z,10Z,13Z,16Z)-docosatetraenoyl-CoA + sn-glycerol-3-phosphate => 1-acylglycerol-3P-7,10,13,16-docosa + CoA | cytosol | 2.3.1.15 | GPAM or GPAT3 or GPAT4 or GPAT2 | -
HMR_0539 | (9Z,12Z,15Z,18Z)-tetracosatetraenoyl-CoA + sn-glycerol-3-phosphate => 1-acylglycerol-3P-9,12,15,18-tetraco + CoA | cytosol | 2.3.1.15 | GPAM or GPAT3 or GPAT4 or GPAT2 | -
HMR_0540 | (6Z,9Z,12Z,15Z,18Z)-tetracosapentaenoyl-CoA + sn-glycerol-3-phosphate => 1-acylglycerol-3P-6,9,12,15,18-tetraco + CoA | cytosol | 2.3.1.15 | GPAM or GPAT3 or GPAT4 or GPAT2 | -
HMR_0541 | (4Z,7Z,10Z,13Z,16Z)-docosapentaenoyl-CoA + sn-glycerol-3-phosphate => 1-acylglycerol-3P-4,7,10,13,16-docosa + CoA | cytosol | 2.3.1.15 | GPAM or GPAT3 or GPAT4 or GPAT2 | -
HMR_0542 | (11Z,14Z)-eicosadienoyl-CoA + sn-glycerol-3-phosphate => 1-acylglycerol-3P-11,14-eicosa + CoA | cytosol | 2.3.1.15 | GPAM or GPAT3 or GPAT4 or GPAT2 | -
HMR_0543 | (13Z,16Z)-docosadienoyl-CoA + sn-glycerol-3-phosphate => 1-acylglycerol-3P-13,16-docosa + CoA | cytosol | 2.3.1.15 | GPAM or GPAT3 or GPAT4 or GPAT2 | -
HMR_0544 | 10,13,16-docosatrienoyl-CoA + sn-glycerol-3-phosphate => 1-acylglycerol-3P-10,13,16-docosa + CoA | cytosol | 2.3.1.15 | GPAM or GPAT3 or GPAT4 or GPAT2 | -
HMR_0673 | 1-acylglycerol-LD-TG1 pool + ATP => 1-acylglycerol-3P-LD-TG1 pool + ADP | cytosol | 2.7.1.94 | AGK | -
HMR_0588 | 1-acylglycerol-3P-LD-TG1 pool + acyl-CoA-LD-TG2 pool => CoA + phosphatidate-LD-TAG pool | cytosol | 2.3.1.51 | ABHD5 or AGPAT4 or MBOAT2 or AGPAT5 or AGPAT3 or AGPAT2 or MBOAT1 or LCLAT1 or AGPAT1 or ENSG00000206324 or ENSG00000226467 or ENSG00000227642 or ENSG00000228892 or ENSG00000235758 or ENSG00000236873 | -
HMR_0596 | H2O + phosphatidate-LD-TAG pool => 1,2-diacylglycerol-LD-TAG pool + Pi | cytosol | 3.1.3.4 | PLPP1 or LPIN2 or PLPPR2 or PLPPR4 or PLPPR3 or LPIN3 or LPIN1 or PLPP2 or PLPP5 or PLPP3 or PLPP4 | -
HMR_0674 | 1-acylglycerol-LD-PC pool + ATP => 1-acylglycerol-3P-LD-PC pool + ADP | cytosol | 2.7.1.94 | AGK | -
HMR_0675 | 1-acylglycerol-LD-PE pool + ATP => 1-acylglycerol-3P-LD-PE pool + ADP | cytosol | 2.7.1.94 | AGK | -
HMR_0676 | 1-acylglycerol-LD-PS pool + ATP => 1-acylglycerol-3P-LD-PS pool + ADP | cytosol | 2.7.1.94 | AGK | -
HMR_0677 | 1-acylglycerol-LD-PI pool + ATP => 1-acylglycerol-3P-LD-PI pool + ADP | cytosol | 2.7.1.94 | AGK | -
Acylglycerol Kinase | 1-acylglycerol-LD-SM pool + ATP => 1-acylglycerol-3P-LD-SM pool + ADP | cytosol | 2.7.1.94 | AGK | -
HMR_4296 | ethanolamine-phosphate + H2O => acetaldehyde + NH3 + Pi | cytosol | 4.2.3.2 | ETNPPL | -
HMR_4390 | DHAP + H2O <=> glycerone + Pi | compartment s | 3.1.3.1 | ALPL or ALPP or ALPG or ALPI | -
HMR_5254 | H2O + PC-LD pool => 2-lysolecithin pool + fatty acid-LD-PC pool | compartment l | 3.1.1.4 | PLA2G10 or PLA2G3 or PLA2G4C or PLA2G4A or PLA2G2D or PLA2G12A or PLA2G5 or PLA2G12B or PLA2G2F or PLA2G4D or PLB1 or PLA2G4F or JMJD7-PLA2G4B or PLA2G1B or PLAAT3 or PLA2G6 or PLA2G2C or PLA2G4E or PLA2G2A or PLA2G2E or PLA2G4B | -
HMR_7599 | 1-alkyl-2-acylglycerol + CDP-ethanolamine => 1-alkyl-2-acylglycerophosphoethanolamine + CMP | cytosol | 2.7.8.1 | CEPT1 or SELENOI | -

Genes: AKR1B1, AKR1A1, ADH6, ADH1A, ADH7, ADH1B, ADH5, AKR1B10, ADH4, ADH1C, ALDH3A2, ALDH2, ALDH1B1, ALDH9A1, ALDH7A1, PLA2G10, PLA2G3, PLA2G4C, PLA2G4A, PLA2G2D, PLA2G12A, PLA2G5, PLA2G12B, PLA2G2F, PLA2G4D, PLB1, PLA2G4F, JMJD7-PLA2G4B, PLA2G1B, PLAAT3, PLA2G6, PLA2G2C, PLA2G4E, PLA2G2A, PLA2G2E, PLA2G4B, GPAM, GPAT3, GPAT4, GPAT2, ABHD5, AGPAT4, MBOAT2, AGPAT5, AGPAT3, AGPAT2, MBOAT1, LCLAT1, AGPAT1, ENSG00000206324, ENSG00000226467, ENSG00000227642, ENSG00000228892, ENSG00000235758, ENSG00000236873, PLPP1, LPIN2, PLPPR2, PLPPR4, PLPPR3, LPIN3, LPIN1, PLPP2, PLPP5, PLPP3, PLPP4, AGK, ETNPPL, ALPL, ALPP, ALPG, ALPI, CEPT1, SELENOI